bin1 (pavan-kumar-s/community_modelling): octanoyl-[acyl-carrier protein] biosynthesis (mitochondria, yeast)
Organism: an organism or community that the file does not name
55 reactions and 11 genes.

- (R)-3-Hydroxybutanoyl-[acyl-carrier protein] -> H2O + But-2-enoyl-[acyl-carrier protein] in the cytosol. (3R)-3-Hydroxybutanoyl-[acyl-carrier-protein] hydro-lyase (EC 4.2.1.59, 4.2.1.58, 4.2.1.60, 4.2.1.61), encoded by NODE_12_242653_242138 or NODE_5_361270_361710. KEGG R04428; MetaNetX MNXR94886.
- H+ + NADPH + But-2-enoyl-[acyl-carrier protein] -> NADP + Butyryl-ACP in the cytosol. Butyryl-[acyl-carrier protein]:malonyl-CoA C-acyltransferase(decarboxylating, oxoacyl- and enoyl-reducing and thioester-hydrolysing) (EC 1.3.1.39, 1.3.1.10), encoded by NODE_1_681419_680643. KEGG R04430; MetaNetX MNXR108884.
- H+ + Butyryl-ACP + Malonyl-acyl-carrierprotein- -> CO2 + 3-Oxohexanoyl-[acp] + ACP in the cytosol. butyryl-[acyl-carrier protein]:malonyl-[acyl-carrier-protein] C-acyltransferase (decarboxylating) (EC 2.3.1.86), encoded by NODE_1_484047_485702 or NODE_22_71710_70094 or NODE_1_39368_40531 or NODE_22_102612_101662 or NODE_22_99431_98193 or NODE_3_166320_167504 or NODE_8_158407_157193. KEGG R04952; MetaNetX MNXR109245.
- NADP + D-3-Hydroxyhexanoyl-[acp] <-> H+ + NADPH + 3-Oxohexanoyl-[acp] in the cytosol. (3R)-3-Hydroxyhexanoyl-[acyl-carrier-protein]:NADP+ oxidoreductase (EC 2.3.1.86), encoded by NODE_1_484047_485702 or NODE_22_71710_70094 or NODE_22_100701_99970. KEGG R04953; MetaNetX MNXR94952.
- (R)-3-Hydroxyacyl-[acyl-carrier protein] <-> H2O + But-2-enoyl-[acyl-carrier protein] in the cytosol. 3-hydroxyacyl-[acyl-carrier-protein] dehydratase (n-C4:0) (EC 4.2.1.59, 4.2.1.58, 4.2.1.60, 4.2.1.61), encoded by NODE_12_242653_242138 or NODE_5_361270_361710.
- D-3-Hydroxyhexanoyl-[acp] <-> H2O + (2E)-Hexenoyl-[acp] in the cytosol. (3R)-3-Hydroxybutanoyl-[acyl-carrier-protein] hydro-lyase (EC 2.3.1.86), encoded by NODE_1_484047_485702 or NODE_22_71710_70094 or NODE_12_242653_242138 or NODE_5_361270_361710. KEGG R04954; MetaNetX MNXR94887.
- H+ + NADPH + (2E)-Hexenoyl-[acp] -> NADP + Hexanoyl-ACP in the cytosol. Hexanoyl-[acyl-carrier protein]:oxoacyl- and enoyl-reducing and thioester-hydrolysing) (EC 2.3.1.86, 2.3.1.85), encoded by NODE_1_484047_485702 or NODE_22_71710_70094 or NODE_1_681419_680643. KEGG R04956; MetaNetX MNXR109247.
- H+ + Hexanoyl-ACP + Malonyl-acyl-carrierprotein- -> CO2 + 3-oxooctanoyl-acp + ACP in the cytosol. hexanoyl-[acyl-carrier protein]:malonyl-[acyl-carrier-protein] C-acyltransferase (decarboxylating) (EC 2.3.1.86), encoded by NODE_1_484047_485702 or NODE_22_71710_70094 or NODE_1_39368_40531 or NODE_22_102612_101662 or NODE_22_99431_98193 or NODE_3_166320_167504 or NODE_8_158407_157193. KEGG R04957; MetaNetX MNXR109248.
- NADP + (R)-3-Hydroxyoctanoyl-[acyl-carrier protein] <-> H+ + NADPH + 3-oxooctanoyl-acp in the cytosol. (3R)-3-Hydroxyoctanoyl-[acyl-carrier-protein]:NADP+ oxidoreductase (EC 2.3.1.86), encoded by NODE_1_484047_485702 or NODE_22_71710_70094 or NODE_22_100701_99970. KEGG R04536; MetaNetX MNXR94953.
- R-3-hydroxypalmitoyl-acyl-carrierprotein- <-> H2O + (2E)-Hexadecenoyl-[acp] in the cytosol. (3R)-3-Hydroxypalmitoyl-[acyl-carrier-protein] hydro-lyase (EC 2.3.1.86), encoded by NODE_1_484047_485702 or NODE_22_71710_70094 or NODE_12_242653_242138 or NODE_5_361270_361710. KEGG R04544; MetaNetX MNXR94881.
- H+ + NADPH + (2E)-Hexadecenoyl-[acp] -> NADP + hexadecanoyl-acp in the cytosol. Hexadecanoyl-[acyl-carrier protein:malonyl-CoA C-acyltransferase(decarboxylating, oxoacyl- and enoyl-reducing and thioester-hydrolysing) (EC 2.3.1.86, 2.3.1.85), encoded by NODE_1_484047_485702 or NODE_22_71710_70094 or NODE_1_681419_680643. KEGG R04970; MetaNetX MNXR109259.
- H+ + NADPH + (2E)-Hexadecenoyl-[acp] <-> NADP + Palmitoyl-ACP in the cytosol. trans hexadecenoyl-[acp] reductase (NADPH, B-specific) (EC 1.3.1.10, 1.3.1.104, 1.3.1.39), encoded by NODE_1_681419_680643.
- H+ + Malonyl-acyl-carrierprotein- + Palmitoyl-ACP -> CO2 + ACP + 3-Oxooctadecanoyl-[acyl-carrier protein] in the cytosol. 3-oxoacyl-[acyl-carrier-protein] synthase (n-C18:0) (EC 2.3.1.179, 2.3.1.41), encoded by NODE_1_39368_40531 or NODE_22_99431_98193 or NODE_3_166320_167504 or NODE_8_158407_157193.
- H+ + NADPH + 3-Oxooctadecanoyl-[acyl-carrier protein] <-> NADP + R-3-Hydroxyoctadecanoyl-acyl-carrierprotein- in the cytosol. 3-oxoacyl-[acyl-carrier-protein] reductase (n-C18:0) (EC 1.1.1.100), encoded by NODE_22_100701_99970.
- R-3-Hydroxyoctadecanoyl-acyl-carrierprotein- -> H2O + trans-octadec-2-enoyl-[acyl-carrier protein] in the cytosol. 3-hydroxyacyl-[acyl-carrier-protein] dehydratase (n-C18:0) (EC 4.2.1.59, 4.2.1.58, 4.2.1.60, 4.2.1.61), encoded by NODE_12_242653_242138 or NODE_5_361270_361710. KEGG R07764; MetaNetX MNXR94883.
- (R)-3-Hydroxyoctanoyl-[acyl-carrier protein] -> H2O + (2E)-Octenoyl-[acp] in the cytosol. (3R)-3-Hydroxybutanoyl-[acyl-carrier-protein] hydro-lyase (EC 2.3.1.86), encoded by NODE_1_484047_485702 or NODE_22_71710_70094 or NODE_12_242653_242138 or NODE_5_361270_361710. KEGG R04537; MetaNetX MNXR94888.
- H+ + NADPH + (2E)-Octenoyl-[acp] -> NADP + Octanoyl-ACP in the cytosol. Octanoyl-[acyl-carrier protein]:malonyl-CoA C-acyltransferase(decarboxylating, oxoacyl- and enoyl-reducing and thioester-hydrolysing) (EC 2.3.1.86, 2.3.1.85), encoded by NODE_1_484047_485702 or NODE_22_71710_70094 or NODE_1_681419_680643. KEGG R04959; MetaNetX MNXR109250.
- H+ + Octanoyl-ACP + Malonyl-acyl-carrierprotein- -> CO2 + 3-oxodecanoyl-acp + ACP in the cytosol. Octanoyl-[acyl-carrier protein]:malonyl-[acyl-carrier-protein] C-acyltransferase (decarboxylating) (EC 2.3.1.86), encoded by NODE_1_484047_485702 or NODE_22_71710_70094 or NODE_1_39368_40531 or NODE_22_102612_101662 or NODE_22_99431_98193 or NODE_3_166320_167504 or NODE_8_158407_157193. KEGG R04960; MetaNetX MNXR109251.
- H+ + NADPH + 3-oxodecanoyl-acp -> NADP + (R)-3-Hydroxydecanoyl-[acyl-carrier protein] in the cytosol. (3R)-3-Hydroxydecanoyl-[acyl-carrier-protein]:NADP+ oxidoreductase (EC 2.3.1.86), encoded by NODE_1_484047_485702 or NODE_22_71710_70094 or NODE_22_100701_99970. KEGG R04534; MetaNetX MNXR94941.
- (R)-3-Hydroxydecanoyl-[acyl-carrier protein] <-> H2O + (2E)-Decenoyl-[acp] in the cytosol. (3R)-3-Hydroxybutanoyl-[acyl-carrier-protein] hydro-lyase (EC 2.3.1.86), encoded by NODE_1_484047_485702 or NODE_22_71710_70094 or NODE_12_242653_242138 or NODE_5_361270_361710. KEGG R04535; MetaNetX MNXR94876.
- H+ + NADPH + (2E)-Decenoyl-[acp] -> NADP + Decanoyl-ACP in the cytosol. Decanoyl-[acyl-carrier protein]:malonyl-CoA C-acyltransferase(decarboxylating, oxoacyl- and enoyl-reducing and thioester-hydrolysing) (EC 2.3.1.86, 2.3.1.85), encoded by NODE_1_484047_485702 or NODE_22_71710_70094 or NODE_1_681419_680643. KEGG R04962; MetaNetX MNXR109253.
- H+ + Decanoyl-ACP + Malonyl-acyl-carrierprotein- -> CO2 + 3-oxododecanoyl-acp + ACP in the cytosol. Decanoyl-[acyl-carrier protein]:malonyl-[acyl-carrier-protein] C-acyltransferase (decarboxylating) (EC 2.3.1.86), encoded by NODE_1_484047_485702 or NODE_22_71710_70094 or NODE_1_39368_40531 or NODE_22_102612_101662 or NODE_22_99431_98193 or NODE_3_166320_167504 or NODE_8_158407_157193. KEGG R04963; MetaNetX MNXR109254.
- NADP + D-3-Hydroxydodecanoyl-[acp] <-> H+ + NADPH + 3-oxododecanoyl-acp in the cytosol. (3R)-3-Hydroxydodecanoyl-[acyl-carrier-protein]:NADP+ oxidoreductase (EC 2.3.1.86), encoded by NODE_1_484047_485702 or NODE_22_71710_70094 or NODE_22_100701_99970. KEGG R04964; MetaNetX MNXR94942.
- HMA <-> H2O + (2E)-Tetradecenoyl-[acp] in the cytosol. (3R)-3-Hydroxypalmitoyl-[acyl-carrier-protein] hydro-lyase (EC 2.3.1.86), encoded by NODE_1_484047_485702 or NODE_22_71710_70094 or NODE_12_242653_242138 or NODE_5_361270_361710. KEGG R04568; MetaNetX MNXR94879.
- H+ + NADPH + (2E)-Tetradecenoyl-[acp] -> NADP + Myristoyl-ACP in the cytosol. Tetradecanoyl-[acyl-carrier protein]:malonyl-CoA C-acyltransferase(decarboxylating, oxoacyl- and enoyl-reducing and thioester-hydrolysing) (EC 2.3.1.86, 2.3.1.85), encoded by NODE_1_484047_485702 or NODE_22_71710_70094 or NODE_1_681419_680643. KEGG R04967; MetaNetX MNXR109256.
- H+ + Myristoyl-ACP + Malonyl-acyl-carrierprotein- -> CO2 + 3-oxohexadecanoyl-acp + ACP in the cytosol. Tetradecanoyl-[acyl-carrier protein]:malonyl-[acyl-carrier-protein] C-acyltransferase (decarboxylating) (EC 2.3.1.86), encoded by NODE_1_484047_485702 or NODE_22_71710_70094 or NODE_1_39368_40531 or NODE_22_102612_101662 or NODE_22_99431_98193 or NODE_3_166320_167504 or NODE_8_158407_157193. KEGG R04968; MetaNetX MNXR109257.
- NADP + R-3-hydroxypalmitoyl-acyl-carrierprotein- <-> H+ + NADPH + 3-oxohexadecanoyl-acp in the cytosol. (3R)-3-Hydroxypalmitoyl-[acyl-carrier-protein]:NADP+ oxidoreductase (EC 2.3.1.86), encoded by NODE_1_484047_485702 or NODE_22_71710_70094 or NODE_22_100701_99970. KEGG R04543; MetaNetX MNXR94946.
- NADP + (R)-3-Hydroxybutanoyl-[acyl-carrier protein] <-> H+ + NADPH + Acetoacetyl-ACP in the cytosol. (3R)-3-Hydroxybutanoyl-[acyl-carrier protein]:NADP+ oxidoreductase (EC 2.3.1.86), encoded by NODE_1_484047_485702 or NODE_22_71710_70094 or NODE_22_100701_99970. KEGG R04533; MetaNetX MNXR94951.
- NADP + HMA <-> H+ + NADPH + 3-oxotetradecanoyl-acp in the cytosol. (3R)-3-Hydroxytetradecanoyl-[acyl-carrier-protein]:NADP+ oxidoreductase (EC 2.3.1.86), encoded by NODE_1_484047_485702 or NODE_22_71710_70094 or NODE_22_100701_99970. KEGG R04566; MetaNetX MNXR94944.
- H+ + Malonyl-acyl-carrierprotein- + Acetyl-ACP -> CO2 + Acetoacetyl-ACP + ACP in the cytosol. Acyl-[acyl-carrier-protein]:malonyl-[acyl-carrier-protein] C-acyltransferase (decarboxylating) (EC 2.3.1.86), encoded by NODE_1_484047_485702 or NODE_22_71710_70094 or NODE_1_39368_40531 or NODE_22_102612_101662 or NODE_22_99431_98193 or NODE_3_166320_167504 or NODE_8_158407_157193. KEGG R04355; MetaNetX MNXR100912.
- H+ + NADPH + (2E)-Dodecenoyl-[acp] -> NADP + Dodecanoyl-ACP in the cytosol. Dodecanoyl-[acyl-carrier protein]: malonyl-CoA C-acyltransferase(decarboxylating, oxoacyl- and enoyl-reducing and thioester-hydrolysing) (EC 2.3.1.86, 2.3.1.85), encoded by NODE_1_484047_485702 or NODE_22_71710_70094 or NODE_1_681419_680643. KEGG R04725; MetaNetX MNXR109081.
- H+ + Dodecanoyl-ACP + Malonyl-acyl-carrierprotein- -> CO2 + 3-oxotetradecanoyl-acp + ACP in the cytosol. dodecanoyl-[acyl-carrier-protein]:malonyl-[acyl-carrier-protein] C-acyltransferase (decarboxylating) (EC 2.3.1.86), encoded by NODE_1_484047_485702 or NODE_22_71710_70094 or NODE_1_39368_40531 or NODE_22_102612_101662 or NODE_22_99431_98193 or NODE_3_166320_167504 or NODE_8_158407_157193. KEGG R04726; MetaNetX MNXR109082.
- H+ + NADPH + trans-2,3-Dehydroacyl-[acyl-carrier protein] -> NADP + Acyl-[acyl-carrier protein] in the cytosol. Acyl-[acyl-carrier protein]:NADP+ oxidoreductase (A-specific) (EC 1.3.1.10, 1.3.1.104, 1.3.1.39), encoded by NODE_1_681419_680643. KEGG R01404; MetaNetX MNXR106971.
- R-3-hydroxypalmitoyl-acyl-carrierprotein- <-> H2O + 2-Hexadecenoyl-[acyl-carrier protein] in the cytosol. (3R)-3-Hydroxypalmitoyl-[acyl-carrier protein] hydro-lyase (EC 4.2.1.59, 4.2.1.58, 4.2.1.60, 4.2.1.61), encoded by NODE_12_242653_242138 or NODE_5_361270_361710.
- H+ + Malonyl-acyl-carrierprotein- + cis-dec-3-enoyl-[acyl-carrier protein] -> CO2 + ACP + 3-oxo-cis-dodec-5-enoyl-[acyl-carrier protein] in the cytosol. 3-oxoacyl-[acyl-carrier-protein] synthase (n-C12:1) (EC 2.3.1.179, 2.3.1.41), encoded by NODE_1_39368_40531 or NODE_22_99431_98193 or NODE_3_166320_167504 or NODE_8_158407_157193.
- H+ + NADPH + 3-oxo-cis-dodec-5-enoyl-[acyl-carrier protein] <-> NADP + (R)-3-hydroxy-cis-dodec-5-enoyl-[acyl-carrier protein] in the cytosol. 3-oxoacyl-[acyl-carrier-protein] reductase (n-C12:1) (EC 1.1.1.100), encoded by NODE_22_100701_99970.
- (R)-3-hydroxy-cis-dodec-5-enoyl-[acyl-carrier protein] -> H2O + trans-3-cis-5-dodecenoyl-[acyl-carrier protein] in the cytosol. 3-hydroxyacyl-[acyl-carrier-protein] dehydratase (n-C12:1) (EC 4.2.1.59, 4.2.1.58, 4.2.1.60, 4.2.1.61), encoded by NODE_12_242653_242138 or NODE_5_361270_361710.
- H+ + NADPH + trans-3-cis-5-dodecenoyl-[acyl-carrier protein] <-> NADP + cis-dodec-5-enoyl-[acyl-carrier protein] in the cytosol. enoyl-[acyl-carrier-protein] reductase (NADPH) (n-C12:1) (EC 1.3.1.39, 1.3.1.10), encoded by NODE_1_681419_680643.
- H+ + Malonyl-acyl-carrierprotein- + cis-dodec-5-enoyl-[acyl-carrier protein] -> CO2 + ACP + 3-oxo-cis-myristol-7-eoyl-[acyl-carrier protein] in the cytosol. 3-oxoacyl-[acyl-carrier-protein] synthase (n-C14:1) (EC 2.3.1.179, 2.3.1.41), encoded by NODE_1_39368_40531 or NODE_22_99431_98193 or NODE_3_166320_167504 or NODE_8_158407_157193.
- H+ + NADPH + 3-oxo-cis-myristol-7-eoyl-[acyl-carrier protein] <-> NADP + (R)-3-hydroxy-cis-myristol-7-eoyl-[acyl-carrier protein] in the cytosol. 3-oxoacyl-[acyl-carrier-protein] reductase (n-C14:1) (EC 1.1.1.100), encoded by NODE_22_100701_99970.
- (R)-3-hydroxy-cis-myristol-7-eoyl-[acyl-carrier protein] -> H2O + trans-3-cis-7-myristoleoyl-[acyl-carrier protein] in the cytosol. 3-hydroxyacyl-[acyl-carrier-protein] dehydratase (n-C14:1) (EC 4.2.1.59, 4.2.1.58, 4.2.1.60, 4.2.1.61), encoded by NODE_12_242653_242138 or NODE_5_361270_361710.
- H+ + NADPH + trans-3-cis-7-myristoleoyl-[acyl-carrier protein] <-> NADP + Tetradecenoyl-ACP in the cytosol. enoyl-[acyl-carrier-protein] reductase (NADPH) (n-C14:1) (EC 1.3.1.39, 1.3.1.10), encoded by NODE_1_681419_680643.
- H+ + Malonyl-acyl-carrierprotein- + Tetradecenoyl-ACP -> CO2 + ACP + 3-oxo-cis-palm-9-eoyl-[acyl-carrier protein] in the cytosol. 3-oxoacyl-[acyl-carrier-protein] synthase (n-C16:1) (EC 2.3.1.179, 2.3.1.41), encoded by NODE_1_39368_40531 or NODE_22_99431_98193 or NODE_3_166320_167504 or NODE_8_158407_157193.
- H+ + NADPH + 3-oxo-cis-palm-9-eoyl-[acyl-carrier protein] <-> NADP + (R)-3-hydroxy-cis-palm-9-eoyl-[acyl-carrier protein] in the cytosol. 3-oxoacyl-[acyl-carrier-protein] reductase (n-C16:1) (EC 1.1.1.100), encoded by NODE_22_100701_99970.
- (R)-3-hydroxy-cis-palm-9-eoyl-[acyl-carrier protein] -> H2O + trans-3-cis-9-palmitoleoyl-[acyl-carrier protein] in the cytosol. 3-hydroxyacyl-[acyl-carrier-protein] dehydratase (n-C16:1) (EC 4.2.1.59, 4.2.1.58, 4.2.1.60, 4.2.1.61), encoded by NODE_12_242653_242138 or NODE_5_361270_361710.
- H+ + NADPH + trans-3-cis-9-palmitoleoyl-[acyl-carrier protein] <-> NADP + Hexadecenoyl-ACP in the cytosol. enoyl-[acyl-carrier-protein] reductase (NADPH) (n-C16:1) (EC 1.3.1.39, 1.3.1.10), encoded by NODE_1_681419_680643.
- H+ + Malonyl-acyl-carrierprotein- + Hexadecenoyl-ACP -> CO2 + ACP + 3-oxo-cis-vacc-11-enoyl-[acyl-carrier protein] in the cytosol. 3-oxoacyl-[acyl-carrier-protein] synthase (n-C18:1) (EC 2.3.1.179, 2.3.1.41), encoded by NODE_1_39368_40531 or NODE_22_99431_98193 or NODE_3_166320_167504 or NODE_8_158407_157193.
- H+ + NADPH + 3-oxo-cis-vacc-11-enoyl-[acyl-carrier protein] <-> NADP + (R)-3-hydroxy-cis-vacc-11-enoyl-[acyl-carrier protein] in the cytosol. 3-oxoacyl-[acyl-carrier-protein] reductase (n-C18:1) (EC 1.1.1.100), encoded by NODE_22_100701_99970.
- (R)-3-hydroxy-cis-vacc-11-enoyl-[acyl-carrier protein] -> H2O + trans-3-cis-11-vacceoyl-[acyl-carrier protein] in the cytosol. 3-hydroxyacyl-[acyl-carrier-protein] dehydratase (n-C18:1) (EC 4.2.1.59, 4.2.1.58, 4.2.1.60, 4.2.1.61), encoded by NODE_12_242653_242138 or NODE_5_361270_361710.
- H+ + NADPH + trans-3-cis-11-vacceoyl-[acyl-carrier protein] <-> NADP + Octadecenoyl-ACP in the cytosol. enoyl-[acyl-carrier-protein] reductase (NADPH) (n-C18:1) (EC 1.3.1.39, 1.3.1.10), encoded by NODE_1_681419_680643.
- 12 H+ + 8 NADPH + 4 Malonyl-acyl-carrierprotein- + Iso-C6:0 ACP -> 4 H2O + 4 CO2 + 8 NADP + 4 ACP + Iso-C14:0 ACP in the cytosol. b-ketoacyl synthetase (Iso-C14:0) (EC 2.3.1.179, 2.3.1.41), encoded by NODE_1_39368_40531 or NODE_22_99431_98193 or NODE_3_166320_167504 or NODE_8_158407_157193.
- 12 H+ + 8 NADPH + 4 Malonyl-acyl-carrierprotein- + Iso-C7:0 ACP -> 4 H2O + 4 CO2 + 8 NADP + 4 ACP + iso-C15:0 ACP in the cytosol. b-ketoacyl synthetase (Iso-C15:0) (EC 2.3.1.179, 2.3.1.41), encoded by NODE_1_39368_40531 or NODE_22_99431_98193 or NODE_3_166320_167504 or NODE_8_158407_157193.
- 15 H+ + 10 NADPH + 5 Malonyl-acyl-carrierprotein- + Fatty Acid (n-C5:0 ACP) -> 5 H2O + 5 CO2 + 10 NADP + 5 ACP + pentadecanoyl-ACP (n-C15:0ACP) in the cytosol. b-ketoacyl synthetase (C15:0) (EC 2.3.1.179, 2.3.1.41), encoded by NODE_1_39368_40531 or NODE_22_99431_98193 or NODE_3_166320_167504 or NODE_8_158407_157193.
- 15 H+ + 10 NADPH + 5 Malonyl-acyl-carrierprotein- + Iso-C6:0 ACP -> 5 H2O + 5 CO2 + 10 NADP + 5 ACP + Iso-C16:0 ACP in the cytosol. b-ketoacyl synthetase (Iso-C16:0) (EC 2.3.1.179, 2.3.1.41), encoded by NODE_1_39368_40531 or NODE_22_99431_98193 or NODE_3_166320_167504 or NODE_8_158407_157193.
- 18 H+ + 12 NADPH + 6 Malonyl-acyl-carrierprotein- + Fatty Acid (n-C5:0 ACP) -> 6 H2O + 6 CO2 + 12 NADP + 6 ACP + heptadecanoyl-ACP (n-C17:0ACP) in the cytosol. b-ketoacyl synthetase (C17:0) (EC 2.3.1.179, 2.3.1.41), encoded by NODE_1_39368_40531 or NODE_22_99431_98193 or NODE_3_166320_167504 or NODE_8_158407_157193.

Genes: NODE_12_242653_242138, NODE_5_361270_361710, NODE_1_484047_485702, NODE_22_71710_70094, NODE_22_100701_99970, NODE_1_39368_40531, NODE_22_102612_101662, NODE_22_99431_98193, NODE_3_166320_167504, NODE_8_158407_157193, NODE_1_681419_680643